Cardiolipin Biosynthesis CL(18:2(9Z,12Z)/22:5(4Z,7Z,10Z,13Z,16Z)/18:2(9Z,12Z)/22:5(4Z,7Z,10Z,13Z,16Z)) (SMP0094949, PW095970)

Organism: Rattus norvegicus
Category: Metabolic

Description:
Cardiolipin (CL) is an important component of the inner mitochondrial membrane where it constitutes about 20% of the total lipid composition. It is essential for the optimal function of numerous enzymes that are involved in mitochondrial energy metabolism (Wikipedia). Cardiolipin biosynthesis occurs mainly in the mitochondria, but there also exists an alternative synthesis route for CDP-diacylglycerol that takes place in the endoplasmic reticulum. This second route may supplement this pathway. All membrane-localized enzymes are coloured dark green in the image. First, dihydroxyacetone phosphate (or glycerone phosphate) from glycolysis is used by the cytosolic enzyme glycerol-3-phosphate dehydrogenase [NAD(+)] to synthesize sn-glycerol 3-phosphate. Second, the mitochondrial outer membrane enzyme glycerol-3-phosphate acyltransferase esterifies an acyl-group to the sn-1 position of sn-glycerol 3-phosphate to form 1-acyl-sn-glycerol 3-phosphate (lysophosphatidic acid or LPA). Third, the enzyme 1-acyl-sn-glycerol-3-phosphate acyltransferase converts LPA into phosphatidic acid (PA or 1,2-diacyl-sn-glycerol 3-phosphate) by esterifying an acyl-group to the sn-2 position of the glycerol backbone. PA is then transferred to the inner mitochondrial membrane to continue cardiolipin synthesis. Fourth, magnesium-dependent phosphatidate cytidylyltransferase catalyzes the conversion of PA into CDP-diacylglycerol. Fifth, CDP-diacylglycerol--glycerol-3-phosphate 3-phosphatidyltransferase synthesizes phosphatidylglycerophosphate (PGP). Sixth, phosphatidylglycerophosphatase and protein-tyrosine phosphatase dephosphorylates PGP to form phosphatidylglycerol (PG). Last, cardiolipin synthase catalyzes the synthesis of cardiolipin by transferring a phosphatidyl group from a second CDP-diacylglycerol to PG. It requires a divalent metal cation cofactor.

Proteins:
Phosphatidate cytidylyltransferase (Cds2, G3V8W2); Phosphatidylglycerophosphatase and protein-tyrosine phosphatase 1 (Ptpmt1, G3V7B6); CDP-diacylglycerol--glycerol-3-phosphate 3-phosphatidyltransferase (Pgs1, D4A5W8); Cardiolipin synthase (CMP-forming) (Crls1, Q5U2V5); Glycerol-3-phosphate dehydrogenase [NAD(+)] (Gpd1l, D3ZAP9); Glycerol-3-phosphate acyltransferase 2, mitochondrial (Gpat2, D3ZI76); 1-acylglycerol-3-phosphate O-acyltransferase 1

Metabolites:
CDP-DG(18:2(9Z,12Z)/22:5(4Z,7Z,10Z,13Z,16Z)); CL(18:2(9Z,12Z)/22:5(4Z,7Z,10Z,13Z,16Z)/18:2(9Z,12Z)/22:5(4Z,7Z,10Z,13Z,16Z)); Coenzyme A; Cytidine monophosphate; Cytidine triphosphate; Dihydroxyacetone phosphate; Glycerol 3-phosphate; Hydrogen Ion; LPA(18:2(9Z,12Z)/0:0); Linoleoyl-CoA; NAD; NADH; Osbondoyl-CoA; PA(18:2(9Z,12Z)/22:5(4Z,7Z,10Z,13Z,16Z)); PG(18:2(9Z,12Z)/22:5(4Z,7Z,10Z,13Z,16Z)); PGP(18:2(9Z,12Z)/22:5(4Z,7Z,10Z,13Z,16Z)); Phosphate; Pyrophosphate; Water

Reactions:
1. NADH + Dihydroxyacetone phosphate + Hydrogen Ion => NAD + Glycerol 3-phosphate; catalysed by Glycerol-3-phosphate dehydrogenase [NAD(+)], cytoplasmic (Gpd1l)
2. Linoleoyl-CoA + Glycerol 3-phosphate => Coenzyme A + LPA(18:2(9Z,12Z)/0:0); catalysed by Glycerol-3-phosphate acyltransferase 2, mitochondrial (Gpat2)
3. Osbondoyl-CoA + LPA(18:2(9Z,12Z)/0:0) => Coenzyme A + PA(18:2(9Z,12Z)/22:5(4Z,7Z,10Z,13Z,16Z)); catalysed by 1-acylglycerol-3-phosphate O-acyltransferase 1
4. Transport: PA(18:2(9Z,12Z)/22:5(4Z,7Z,10Z,13Z,16Z)) [Mitochondrial Outer Membrane] => PA(18:2(9Z,12Z)/22:5(4Z,7Z,10Z,13Z,16Z)) [Mitochondrial Inner Membrane]
5. PA(18:2(9Z,12Z)/22:5(4Z,7Z,10Z,13Z,16Z)) + Cytidine triphosphate => CDP-DG(18:2(9Z,12Z)/22:5(4Z,7Z,10Z,13Z,16Z)) + Pyrophosphate; catalysed by Phosphatidate cytidylyltransferase (Cds2); EC 2.7.7.41
6. CDP-DG(18:2(9Z,12Z)/22:5(4Z,7Z,10Z,13Z,16Z)) + Glycerol 3-phosphate => Cytidine monophosphate + PGP(18:2(9Z,12Z)/22:5(4Z,7Z,10Z,13Z,16Z)); catalysed by CDP-diacylglycerol--glycerol-3-phosphate 3-phosphatidyltransferase (Pgs1); EC 2.7.8.5
7. Water + PGP(18:2(9Z,12Z)/22:5(4Z,7Z,10Z,13Z,16Z)) => PG(18:2(9Z,12Z)/22:5(4Z,7Z,10Z,13Z,16Z)) + Phosphate; catalysed by Phosphatidylglycerophosphatase and protein-tyrosine phosphatase 1 (Ptpmt1)
8. PG(18:2(9Z,12Z)/22:5(4Z,7Z,10Z,13Z,16Z)) + CDP-DG(18:2(9Z,12Z)/22:5(4Z,7Z,10Z,13Z,16Z)) => CL(18:2(9Z,12Z)/22:5(4Z,7Z,10Z,13Z,16Z)/18:2(9Z,12Z)/22:5(4Z,7Z,10Z,13Z,16Z)) + Cytidine monophosphate; catalysed by Cardiolipin synthase (CMP-forming) (Crls1)

Linked pathways:
Glycolysis via Dihydroxyacetone phosphate